211110.3 (emmamglass/PATHGENN): Reactions with no subsystem
Organism: Streptococcus agalactiae NEM316
139 reactions and 134 genes.
The model names genes by KEGG entries, such as sace:GIY23_21310. These are probably homologs, not this organism's own genes.

1. 2-dehydro-L-idonate:NADP+ 5-oxidoreductase (rxn15833_c), EC 1.1.1.274
   2-Dehydro-D-galactonate + NADP <=> 2,5-diketo-D-gluconate + NADPH + H+  (cytosol)
   Genes: sace:GIY23_21310 or amyc:CU254_13315 or arr:ARUE_c02250

2. Pled (rxn26310_c), EC 2.7.7.65
   2 GTP <=> cdiGMP + 2 PPi + 2 H+  (cytosol)
   Genes: din:Selin_0942 or pbj:VN24_15505 or gba:J421_2715 or caby:Cabys_1654 or kst:KSMBR1_1896 or twi:Thewi_2388 or mthr:MSTHT_0740 or anb:ANA_C11942 or tjr:TherJR_1765 or eaa:I862_02625 or marn:LN42_03890 or asoc:CB4_03438 or nam:NAMH_1049 or afl:Aflv_1936 or acp:A2cp1_1566

3. Reduced-Riboflavin:Nad+ Oxidoreductase (rxn08521_c), EC 1.5.1.30, 1.5.1.41
   Riboflavin + NADH + 2 H+ <=> Reduced riboflavin + NAD  (cytosol)
   Genes: lpw:LpgJCM5343_16810

4. Fadh2:Nad+ Oxidoreductase (rxn08458_c), EC 1.5.1.37
   FAD + NADH + H+ <=> FADH2 + NAD  (cytosol)
   Genes: lpw:LpgJCM5343_16810

5. (Deoxyribonucleotide)n:5'-phospho-(deoxyribonucleotide)m ligase (AMP-forming) (rxn15042_c), EC 6.5.1.1
   DNA 5'-phosphate + ATP <=> DNA + PPi + AMP  (cytosol)
   Genes: brh:RBRH_00476 or phh:AFB00_26510

6. (Deoxyribonucleotide)n:5'-phospho-(deoxyribonucleotide)m ligase (AMP-forming, NMN-forming) (rxn15043_c), EC 6.5.1.2
   NAD + DNA 5'-phosphate <=> AMP + Nicotinamide ribonucleotide + DNA  (cytosol)
   Genes: eex:EZJ17_02505 or rum:CK1_05510 or tvu:AB849_006810 or san:gbs0868

7. Cyanoglycoside glucohydrolase (rxn32425_c), EC 3.2.1.21
   Cyanoglycoside + H2O <=> Cyanohydrin + D-Glucose  (cytosol)
   Genes: now:GBF35_11770

8. rxn03282 (rxn03282_c), EC 1.1.1.1
   5beta-Cholestane-3alpha,7alpha,26-triol + NAD <=> 3alpha,7alpha-Dihydroxy-5beta-cholestan-26-al + NADH + H+  (cytosol)
   Genes: sag:SAG0428 or std:SPPN_10495

9. tRNA-guanine:queuine tRNA-ribosyltransferase (rxn06485_c), EC 2.4.2.29
   Base Q + tRNA guanine <=> tRNA queuine + Guanine  (cytosol)
   Genes: psf:PSE_3210 or sag:SAG0396

10. N-Acetylmuramoyl-Ala amidohydrolase (rxn02875_c), EC 3.5.1.28
   N-Acetylmuramoyl-Ala + H2O <=> N-Acetyl-D-muramoate + L-Alanine  (cytosol)
   Genes: sip:N597_08650 or scg:SCI_1345 or aoe:Clos_2439 or cdj:BFC22_03470 or aun:AWM73_00700 or stn:STND_1949 or ssa:SSA_0257 or bhan:CGC63_04110 or srq:SR187_6300

11. Protein synthesis (B. subtilis) (rxn05296_c)
   0.4928 L-Glutamate + 0.7723 Glycine + 0.5051 L-Alanine + 0.6114 L-Lysine + 0.2801 L-Aspartate + 0.3653 L-Arginine + 0.4928 L-Glutamine + 0.4091 L-Serine + 0.2145 L-Methionine + 0.1028 L-Tryptophan + 0.3329 L-Phenylalanine + 0.2097 L-Tyrosine + 0.1073 L-Cysteine + 0.6555 L-Leucine + 0.1546 L-Histidine + 0.3041 L-Proline + 0.2801 L-Asparagine + 0.5807 L-Valine + 0.3526 L-Threonine + 0.5107 L-Isoleucine <=> Protein  (cytosol)

12. alpha-1,4-glucan-protein synthase (UDP-forming) (rxn27511_c), EC 2.4.1.112
   UDP-GLUCOSE + Protein <=> Cpd-8540 + UDP  (cytosol)

13. alpha-1,4-glucan-protein synthase (UDP-forming) (rxn27512_c), EC 2.4.1.112
   General-Protein-Substrates + UDP-GLUCOSE <=> UDP + Cpd-8540  (cytosol)

14. rxn05787 (rxn05787_c)
   Protein <=> L-Glutamyl-tRNA-Glu  (cytosol)

15. Glutamyl-tRNA synthetase, mitochondrial (rxn13032_c)
   ATP + L-Glutamate <=> PPi + AMP + L-Glutamyl-tRNA-Glu  (cytosol)

16. L Glutamate Trna Glu Ligase Amp Forming (rxn31475_c)
   33 ATP + 26 L-Glutamate + 12 tRNA-Glu <=> 22 PPi + 43 AMP + 39 H+ + 6 L-Glutamyl-tRNA-Glu  (cytosol)

17. Protein Synthesis C (rxn31601_c)
   1.527 L-Glutamate + 0.044 Glycine + 1.153 L-Alanine + 5.7e-05 L-Lysine + 0.414 L-Aspartate + 0.096 L-Arginine + 0.612 L-Serine + 0.123 L-Methionine + 0.004 L-Tryptophan + 0.313 L-Phenylalanine + 0.244 L-Tyrosine + 1.509 L-Leucine + 0.091 L-Histidine + 0.762 L-Proline + 0.249 L-Valine + 0.175 L-Threonine + 0.464 L-Isoleucine + 0.031 L-Cystine <=> Protein  (cytosol)

18. Protein biosynthesis (protein_rxn)
   0.5 L-Alanine + 0.25 L-Arginine + 0.5 L-Asparagine + 0.5 L-Aspartate + 0.05 L-Cysteine + 0.25 L-Glutamine + 0.5 L-Glutamate + 0.5 Glycine + 0.05 L-Histidine + 0.5 L-Isoleucine + 0.5 L-Leucine + 0.5 L-Lysine + 0.25 L-Methionine + 0.5 L-Phenylalanine + 0.25 L-Proline + 0.5 L-Serine + 0.5 L-Threonine + 0.05 L-Tryptophan + 0.25 L-Tyrosine + 0.5 L-Valine + H2O + 20 ATP => Protein biosynthesis + 20 ADP + 20 Phosphate  (cytosol)

19. Biomass Reaction (biomass_GmPos)
   0.4 Protein biosynthesis + 0.15 RNA transcription + 0.05 DNA replication + 0.05 Lipid + 0.2 Cell Wall polymer + 0.2 Cofactor Pool + 20 H2O + 20 ATP => Biomass + 20 ADP + 20 Phosphate  (cytosol)

20. R05617_c (rxn31476_c)
   14 Farnesylfarnesylgeraniol + 37 1-4-Dihydroxy-2-naphthoate <=> 47 2dmmq7 + 27 CO2 + 14 PPi + 135 H+  (cytosol)
   Genes: san:gbs1789

21. Udp-Glucose:1,2-Diacyl-3-O-(Alpha-D-Glucopyranosyl)-Sn-Glycerol (1->2) Glucosyltransferase (rxn06869_c), EC 2.4.1.208
   1,2-Diacyl-3-O-(alpha-D-glucopyranosyl)-sn-glycerol + UDP-glucose <=> Glcalpha1->2Glcalpha1->3acyl2Gro + UDP  (cytosol)
   Genes: san:gbs0682 or abae:CL176_09770

22. 6-Phospho-Beta-D-Glucosyl-(1->4)-D-Glucose 6-Phosphoglucohydrolase (rxn15078_c), EC 3.2.1.86
   cellobiose 6-phoshate + H2O <=> beta-D-Glucose + beta-D-Glucose 6-phosphate  (cytosol)
   Genes: sof:NCTC11214_02786 or sag:SAG0791 or sagm:BSA_11720

23. 3'(2'),5'-BISPHOSPHATE-NUCLEOTIDASE-RXN (rxn32810_c), EC 3.1.3.7
   H2O + Adenosine 3-5-bisphosphate => Phosphate + AMP  (cytosol)
   Genes: cdc:CD196_1175 or dal:Dalk_2742 or kst:KSMBR1_2007 or sag:SAG0537

24. Udp Glucose Nad 6 Oxidoreductase (rxn31394_c)
   H2O + NAD + UDP-glucose => NADH + 4 H+ + UDPglucuronate  (cytosol)
   Genes: sst:SSUST3_0748

25. Alpha-D-Glucuronate:N-Acetyl-Beta-D-Galactosaminyl-(1->4)-Beta-D-Glucuronosyl-Proteoglycan 3-Beta-Glucuronosyltransferase (rxn07241_c), EC 2.4.1.226
   N-Acetyl-beta-D-galactosaminyl-(1->4)-beta-D- glucuronosylproteoglycan + UDPglucuronate <=> beta-D-Glucuronosyl-(1->3)-N-acetyl-beta-D-galactosaminyl-(1->4)- beta-D-glucuronosylproteoglycan + UDP  (cytosol)
   Genes: this:HZT40_01845

26. Purine-Nucleoside:Phosphate Ribosyltransferase (rxn01684_c), EC 2.4.2.1
   Purine + Ribose 1-phosphate => Nebularine + Phosphate  (cytosol)
   Genes: san:gbs1253 or sag:SAG1178

27. Monocarboxylic acid amide amidohydrolase (rxn06522_c), EC 3.5.1.4
   Monocarboxylic acid amide + H2O <=> Carboxylic acid + NH3  (cytosol)
   Genes: lagg:B0E33_10030 or san:gbs1540 or san:gbs1660

28. Starch Synthase (rxn31314_c), EC 2.4.1.21
   ADPglucose <=> Amylose + ADP  (cytosol)
   Genes: bage:BADSM9389_16620 or san:gbs0874 or tcb:TCARB_0721

29. 1,4-alpha-glucan branching enzyme / starch branching enzyme class II (SBE2-1) (rxn31229_c), EC 2.4.1.18
   2 Amylose <=> Starch  (cytosol)
   Genes: san:gbs0871

30. [matodextrin has been excluded, C unbalanced]beta-amylase (BMY1) / 1,4-alpha-D-glucan maltohydrolase (rxn34305_c), EC 3.2.1.2
   Starch + H2O <=> Maltose  (cytosol)
   Genes: san:gbs0681

31. Alpha-Amylase, Amy3, Putative / 1,4-Alpha-D-Glucan Glucanohydrolase, Putative (rxn31228_c), EC 3.2.1.1
   Starch <=> Dextrin  (cytosol)
   Genes: san:gbs0681

32. Isomaltase (rxn34303_c), EC 3.2.1.10
   2 H2O + Dextrin <=> 2 ALPHA-D-GLUCOSE  (cytosol)
   Genes: cbe:Cbei_0735

33. R06199 (rxn15596_c), EC 3.2.1.10, 3.2.1.3
   H2O + Dextrin <=> ALPHA-D-GLUCOSE  (cytosol)
   Genes: cbe:Cbei_0735

34. dTDPglucose 4-epimerase (rxn32605_c), EC 5.1.3.2
   dTDPglucose <=> dTDP-galactose  (cytosol)
   Genes: erf:FIU90_05980 or sag:SAG1923

35. UDP-glucose:ditrans,octacis-undecaprenyl-phosphate glucose phosphotransferase (rxn16485_c), EC 2.7.8.31
   (2Z,6Z,10Z,14Z,18Z,22Z,26Z,30Z,34E,38E)-3,7,11,15,19,23,27,31,35,39,43-undecamethyltetratetraconta-2,6,10,14,18,22,26,30,34,38,42-undecaen-1-yl phosphate + UDP-glucose <=> alpha-D-Glucopyranosyl-diphospho-ditrans,octacis-undecaprenol + UMP  (cytosol)
   Genes: pbor:BSF38_00473

36. Minor Teichoic Acid Synthesis (N=30) (rxn05263_c)
   30 H2O + 30 UDP-glucose + 30 UDP-N-acetyl-D-galactosamine <=> tcam + 30 UDP + 60 H+ + 30 UMP  (cytosol)

37. TECA4S (rxn10197_c)
   H2O + 30 UDP-glucose + 30 UDP-N-acetyl-D-galactosamine <=> 30 UDP + 30 H+ + 30 UMP + tcam  (cytosol)

38. Methanol Hydrogen Peroxide Oxidoreductase (rxn31397_c), EC 1.11.1.21, 1.11.1.6, 1.11.1.7
   H2O2 + Methanol => Formaldehyde + 2 H2O  (cytosol)
   Genes: rsa:RSal33209_0845

39. 4-Carboxy-4-hydroxy-2-oxoadipate hydro-lyase (rxn03272_c), EC 4.2.1.80
   4-Carboxy-4-hydroxy-2-oxoadipate <=> 4-Carboxy-2-oxo-3-hexenedioate + H2O  (cytosol)
   Genes: ebw:BWG_0239

40. NADH:(quinone-acceptor) oxidoreductase (rxn06429_c), EC 1.6.5.2
   Vitamin K + NADH + H+ <=> Reduced Vitamin K + NAD  (cytosol)
   Genes: apak:AP3564_02830

41. Udp-N-Acetyl-D-Galactosamine:D-Glucuronyl-N-Acetyl-1,3-Beta-D-Galactosaminylproteoglycan Beta-1,4-N-Acetylgalactosaminyltransferase (rxn06741_c), EC 2.4.1.175
   D-Glucuronyl-N-acetyl-1,3-beta-D-galactosaminylproteoglycan + UDP-N-acetyl-D-galactosamine <=> N-Acetyl-beta-D-galactosaminyl-1,4-beta-D-glucuronyl-N-acetyl-1,3- beta-D-galactosaminylproteoglycan + UDP  (cytosol)
   Genes: this:HZT40_01845

42. Fructokinase (rxn33497_c), EC 2.7.1.1, 2.7.1.4
   ATP + D-Fructose <=> ADP + H+ + D-fructose-6-phosphate  (cytosol)
   Genes: san:gbs1733

43. L-lysine:[tRNA(Ile2)]-cytidine34 ligase (AMP-forming) (rxn16439_c), EC 6.3.4.19
   [tRNA(Ile2)]-cytidine34 + ATP + L-Lysine <=> [tRNA(Ile2)]-lysidine34 + H2O + PPi + AMP  (cytosol)
   Genes: sag:SAG0014

44. [enzyme]-S-sulfanylcysteine:tRNA-uridine sulfurtransferase(ATP-hydrolysing) (rxn14132_c), EC 2.8.1.4
   tRNA uridine + C15812 + ATP <=> C15811 + tRNA containing s2U + PPi + AMP  (cytosol)
   Genes: sag:SAG2144

45. tRNA uridine 5-carboxymethylaminomethyl modification (rxn14208_c)
   Glycine + tRNA containing s2U + 5-Formyltetrahydrofolate + AH2 <=> tRNA containing cnm5s2U + H2O + Tetrahydrofolate + A  (cytosol)
   Genes: bts:Btus_3319 or san:gbs2101 or amw:U370_05005 or lgo:JCM16774_2276 or lrm:LRC_19570 or san:gbs0893 or toh:BCB71_09540 or tav:G4V39_07830 or bbay:A4V04_10485

46. (S)-2-Acetolactate pyruvate-lyase (carboxylating) (rxn34626_c), EC 2.2.1.6
   Pyruvate + 2-Hydroxyethyl-ThPP <=> (2S)-2-hydroxy-2-methyl-3-oxobutanoate + TPP  (cytosol)
   Genes: san:gbs1265

47. (S)-2-Aceto-2-hydroxybutanoate pyruvate-lyase (carboxylating) (rxn31792_c), EC 2.2.1.6
   2-Oxobutyrate + 2-Hydroxyethyl-ThPP <=> 2-Aceto-2-hydroxybutanoate + TPP  (cytosol)
   Genes: san:gbs1265

48. 2-Acetolactate pyruvate-lyase (carboxylating) (rxn33391_c), EC 2.2.1.6
   Pyruvate + 2-Hydroxyethyl-ThPP <=> TPP + ALCTT  (cytosol)
   Genes: san:gbs1265

49. 2-Acetolactate methylmutase (rxn02187_c), EC 5.4.99.3
   ALCTT <=> 2-Oxo-3-hydroxyisovalerate  (cytosol)

50. Lumped Isoleucine Synthesis (rxn33937_c), EC 1.1.1.86, 4.2.1.9
   NADPH + H+ + 2-Aceto-2-hydroxybutanoate <=> H2O + NADP + 3MOP  (cytosol)

51. CTP: 2-C-Methyl-D-erythritol 4-phosphate cytidylyltransferase (rxn31708_c), EC 2.7.7.60
   PPi + 4--cytidine5-diphospho-2-C-methyl-D-erythritol => 2-C-methyl-D-erythritol4-phosphate + ADP + CTP  (cytosol)
   Genes: san:gbs1487

52. CTP,CTP,ATP:tRNA cytidylyl,cytidylyl,adenylyltransferase (rxn16219_c), EC 2.7.7.72
   tRNA precursor + 2 CTP + ATP <=> tRNA with a 3' CCA end + 3 PPi  (cytosol)
   Genes: cni:Calni_0967 or hhl:Halha_0606 or sak:SAK_1372

53. ATP:tRNA adenylyltransferase (rxn16223_c), EC 2.7.7.72
   tRNA with a 3' CC + ATP <=> PPi + H+ + tRNA with a 3' CCA end  (cytosol)
   Genes: cni:Calni_0967 or hhl:Halha_0606 or sak:SAK_1372

54. CTP:tRNA cytidylyltransferase (rxn16220_c), EC 2.7.7.72
   CTP + tRNA precursor <=> tRNA with a 3' cytidine + PPi  (cytosol)
   Genes: cni:Calni_0967 or hhl:Halha_0606 or sak:SAK_1372

55. CTP:tRNA cytidylyltransferase (rxn16221_c), EC 2.7.7.72
   CTP + tRNA with a 3' cytidine <=> tRNA with a 3' CC + PPi + H+  (cytosol)
   Genes: cni:Calni_0967 or hhl:Halha_0606 or sak:SAK_1372

56. RNA transcription (rna_rxn)
   0.5 CTP + 0.5 UTP + 2 ATP + 0.5 GTP + H2O => RNA transcription + 2 ADP + 2 Phosphate + PPi  (cytosol)

57. Cellulose Synthase (Udp-Forming) (rxn31840_c), EC 2.4.1.12
   UDP-glucose <=> UDP + Cellulose  (cytosol)
   Genes: bgy:BGLY_4536

58. R06200 (rxn15597_c), EC 3.2.1.4, 3.2.1.91
   2 Cellulose + H2O <=> CELB  (cytosol)
   Genes: kcr:Kcr_1605 or amo:Anamo_1093

59. L-serine:tRNASec ligase (AMP-forming) (rxn31730_c), EC 6.1.1.11
   tRNA(Sec) + ATP + L-Serine <=> L-Seryl-tRNA(Sec) + 2 ADP + PPi + AMP  (cytosol)
   Genes: sag:SAG0356

60. ATP:adenylylsulfate 3'-phosphotransferase (rxn03372_c), EC 2.7.1.25
   Adenylylselenate + ATP <=> 3'-Phosphoadenylylselenate + ADP + H+  (cytosol)
   Genes: mym:A176_004709 or gur:Gura_3828 or fer:FNB15_04195 or xau:Xaut_1400 or cfm:BJL90_12025

61. Dihydrolipoamide Dehydrogenase (rxn38078_c), EC 1.8.1.4
   Dihydrolipoamide + NAD <=> NADH + H+ + Lipoamide  (cytosol)
   Genes: ckn:Calkro_1927 or sag:SAG0881

62. 3-Methyl-2-Oxobutanoate:Lipoamide Oxidoreductase(Decarboxylating And Acceptor-2-Methylpropanoylating) (rxn30541_c), EC 1.2.4.4
   H+ + 3-Methyl-2-oxobutanoate + Lipoamide => S-(2-Methylpropionyl)-dihydrolipoamide + CO2  (cytosol)
   Genes: vbs:EGM51_15505

63. 2-oxoisovalerate dehydrogenase, putative / 3-methyl-2-oxobutanoate dehydrogenase, putative / branched-chain alpha-keto acid dehydrogenase E1 alpha subunit, putative (rxn31250_c), EC 1.2.4.4
   2-Oxo-3-methylvalerate + H+ + Lipoamide <=> S-(2-Methylbutanoyl)-dihydrolipoamide + CO2  (cytosol)
   Genes: vbs:EGM51_15505

64. 4-Methyl-2-Oxopentanoate:[Dihydrolipoyllysine-Residue (2-Methylpropanoyl)Transferase] Lipoyllysine 2-Oxidoreductase (Decarboxylating, Acceptor-2-Methylpropanoylating) (rxn06031_c), EC 1.2.4.4
   4MOP + Lipoamide <=> S-(3-Methylbutanoyl)-dihydrolipoamide-E + CO2  (cytosol)
   Genes: vbs:EGM51_15505

65. PYRUVATEDECARB-RXN (rxn38276_c), EC 1.2.4.1
   Pyruvate + H+ + Lipoamide => S-Acetyldihydrolipoamide + CO2  (cytosol)
   Genes: sag:SAG0879 or sag:SAG0878

66. 4-(phosphonooxy)threonine:NAD oxidoreductase (rxn11663_c), EC 1.1.1.262
   NAD + 4-(Phosphonooxy)-threonine => NADH + CO2 + 3-Amino-2-oxopropyl phosphate  (cytosol)
   Genes: rhj:HZY79_12550

67. Atp R Mevalonate 5 Phosphotransferase (rxn31430_c)
   9 ATP + 2 Mevalonic acid => 9 ADP + 11 H+ + 9 5-phosphomevalonate  (cytosol)
   Genes: sag:SAG1326

68. glutathione-disulfide reductase (rxn34789_c), EC 1.8.1.7
   NADH + H+ + Oxidized glutathione <=> NAD + 2 GSH  (cytosol)
   Genes: llm:llmg_2331 or san:gbs1445

69. 2-(S-Glutathionyl)acetyl chloride:glutathione R-transferase (rxn04897_c), EC 2.5.1.18
   GSH + 2-(S-Glutathionyl)acetyl chloride <=> 2-(S-Glutathionyl)acetyl glutathione  (cytosol)

70. ATP:N-acetyl-D-glucosamine 1-phosphotransferase (rxn15882_c), EC 2.7.1.162
   ATP + N-Acetyl-beta-D-glucosamine <=> 2-acetamido-2-deoxy-1-O-phosphonato-alpha-D-glucopyranose + ADP + H+  (cytosol)
   Genes: sgn:SGRA_0649

71. Dolichyl-Diphosphooligosaccharide:Protein-L-Asparagine Oligopolysaccharidotransferase (rxn06620_c), EC 2.4.1.119, 2.4.99.18
   Protein asparagine + Oligosaccharide-PP-Dol <=> Glycoprotein with the oligosaccharide chain attached by N-glycosyl linkage to protein L-asparagine + Dolichyl diphosphate  (cytosol)
   Genes: nga:Ngar_c06000

72. Hydrogen Sulfide Nadp Oxidoreductase (rxn31408_c)
   3 H2O + NADP + H2S <=> NADPH + 5 H+ + Sulfite  (cytosol)
   Genes: git:C6V83_07625

73. O3-Acetyl-L-serine acetate-lyase (adding hydrogen sulfide) (rxn33241_c), EC 2.5.1.47, 2.5.1.49
   H2S2O3 + O-Acetyl-L-serine + trdrd <=> Acetate + H+ + Sulfite + L-Cysteine + trdox  (cytosol)
   Genes: tpi:TREPR_0229 or mbry:B1812_01580 or sag:SAG0334

74. NADPH:CoA-glutathione oxidoreductase (rxn00087_c), EC 1.8.1.10
   2 L-Cysteine + NADP <=> L-Cystine + NADPH + H+  (cytosol)

75. biotin-synthase--ala-L-producing (rxn13428_c)
   2 S-Adenosyl-L-methionine + L-Cysteine + Dethiobiotin => L-Alanine + 2 L-Methionine + BIOT + 2 Deoxyadenosine  (cytosol)

76. Cofactor Pool (cofactor_rxn)
   0.005 BIOT + 0.005 PAN + 0.005 Pyridoxol + 0.005 Folate + 0.005 Nicotinamide + 0.005 ABEE + 0.005 Riboflavin + 0.005 Thiamin + 0.005 Co2+ + 0.005 Mn2+ + 0.005 Mg + 0.005 Na+ + 0.005 Ca2+ + 0.005 Fe2+ + 0.005 K+ + 0.005 Cl- + 0.005 Acetyl-CoA + 0.0005 CoA + 0.0005 FAD + 0.005 NAD + 0.005 NADH + 0.005 NADP + 0.005 NADPH + 0.005 ATP + 0.005 ADP + 0.5 Phosphate + 0.005 PPi + 0.005 GTP + 0.005 GDP => Cofactor Pool  (cytosol)

77. 2'-Deoxyribonucleoside Triphosphate:Oxydized-Thioredoxin 2'-Oxidoreductase (rxn06648_c), EC 1.17.4.2
   2'-Deoxyribonucleoside triphosphate + H2O + trdox <=> Ribonucleoside triphosphate + trdrd  (cytosol)
   Genes: cst:CLOST_2257

78. Acylphosphatase (rxn34191_c), EC 3.6.1.7
   H2O + 1,3-Bisphospho-D-glycerate => Phosphate + H+ + 3-Phosphoglycerate  (cytosol)
   Genes: san:gbs1656

79. DNA replication (dna_rxn)
   dATP + 0.5 dCTP + TTP + 0.5 dGTP + 4 ATP + H2O => DNA replication + 4 ADP + 4 Phosphate + PPi  (cytosol)

80. myristoyl-UDP-glucosyltransferase (monoglucosyl) (rxn10281_c)
   1,2-Diacyl-sn-glycerol ditetradecanoyl + UDP-glucose <=> Monoglucosyl-1,2 dimyristoylglycerol + UDP  (cytosol)

81. myristoyl-UDP-glucosyltransferase (diglucosyl) (rxn10272_c)
   UDP-glucose + Monoglucosyl-1,2 dimyristoylglycerol <=> Diglucosyl-1,2 dimyristoylglycerol + UDP  (cytosol)

82. Lipid composition (lipid_rxn)
   0.005 Phosphatidylglycerophosphate ditetradecanoyl + 0.005 Phosphatidylglycerophosphate dihexadecanoyl + 0.005 Phosphatidylglycerol dioctadecanoyl + 0.005 Diglucosyl-1,2 dipalmitoylglycerol + 0.005 Diglucosyl-1,2 dimyristoylglycerol + 0.005 Monoglucosyl-1,2 dipalmitoylglycerol + 0.005 Monoglucosyl-1,2 dimyristoylglycerol => Lipid  (cytosol)

83. glycoprotein-phosphatidylinositol phosphatidohydrolase (rxn07123_c), EC 3.1.4.50
   H2O <=> 1,2-diacyl-sn-glycerol 3-phosphate  (cytosol)

84. acyl-ACP:1-acyl-sn-glycerol-3-phosphate 2-O-acyltransferase (rxn14402_c), EC 2.3.1.51
   1-Acyl-sn-glycerol 3-phosphate + Acyl-[acyl-carrier protein] <=> 1,2-diacyl-sn-glycerol 3-phosphate + ACP  (cytosol)
   Genes: sag:SAG0780

85. acyl-ACP:sn-glycerol-3-phosphate 1-O-acyltransferase (rxn14401_c), EC 2.3.1.15
   Acyl-[acyl-carrier protein] + Glycerol-3-phosphate <=> 1-Acyl-sn-glycerol 3-phosphate + ACP  (cytosol)
   Genes: sagn:W903_1238 or sag:SAG0022

86. 1-tetradecanoyl-sn-glycerol 3-phosphate O-acyltransferase (n-C14:0) (rxn08084_c), EC 2.3.1.51
   1-tetradecanoyl-sn-glycerol 3-phosphate + H+ + Myristoyl-ACP <=> 1,2-ditetradecanoyl-sn-glycerol 3-phosphate + ACP  (cytosol)

87. rxn42635_c
   ATP + Decanoate + ACP <=> PPi + AMP  (cytosol)

88. glycerol-3-phosphate acyltransferase (C14:0) (rxn08547_c), EC 2.3.1.15
   Glycerol-3-phosphate + Myristoyl-ACP <=> ACP + 1-tetradecanoyl-sn-glycerol 3-phosphate  (cytosol)

89. rxn45209_c
   ATP + ocdca + ACP <=> PPi + AMP  (cytosol)

90. rxn42534_c
   ATP + SALC + ACP <=> PPi + AMP  (cytosol)

91. Butyryl [Acyl Carrier Protein] Malonyl [Acyl Carrier Protein] C Acyltransferase Decarboxylating (rxn31460_c)
   18 H+ + 15 Butyryl-ACP + 4 Malonyl-acyl-carrierprotein- <=> 4 CO2 + 4 3-Oxohexanoyl-[acp] + 15 ACP  (cytosol)

92. diacylglycerol kinase (n-C14:0) (rxn08295_c), EC 2.7.1.107
   ATP + 1,2-Diacyl-sn-glycerol ditetradecanoyl <=> ADP + 1,2-ditetradecanoyl-sn-glycerol 3-phosphate  (cytosol)

93. CDP-Diacylglycerol pyrophostatase (n-C14:0) (rxn08200_c), EC 3.6.1.26
   CDP-1,2-ditetradecanoylglycerol + H2O <=> CMP + H+ + 1,2-ditetradecanoyl-sn-glycerol 3-phosphate  (cytosol)

94. Aminotransferase (rxn11204_c)
   L-Tryptophan + 4-methylthio 2-oxobutyrate => L-Methionine + p-hydroxyphenylpyruvate  (cytosol)

95. carboxymycobactin-synthesis (rxn13487_c)
   SALC + (R)-3-Hydroxybutanoate + Octanoyl-CoA + ATP + 2 NADP + 3 O2 + 2 L-Lysine + L-Serine <=> carboxymycobactin-T--R8-carbon--final-carbon-is-carboxyl-group + 5 H2O + 2 NADPH + ADP + Phosphate + CoA + CO2 + 4 H+  (cytosol)

96. carboxymycobactin-Fe3-unloading (rxn13440_c)
   iron-III--chelated-carboxymycobactin-T--R8-carbon--final-carbon-is-carboxyl-group <=> carboxymycobactin-T--R8-carbon--final-carbon-is-carboxyl-group + fe3  (cytosol)

97. fatty acid oxidation (octanoyl-CoA), peroxisomal (rxn09462_c)
   3 H2O + 3 NAD + 3 O2 + 3 CoA + Octanoyl-CoA <=> 3 NADH + 4 Acetyl-CoA + 3 H2O2 + 3 H+  (cytosol)

98. Acetyl-Coa Carboxylase (Biotin-Dependent) (rxn34705_c), EC 6.4.1.2
   Carboxybiotin-carboxyl-carrier protein + Acetyl-CoA <=> Malonyl-CoA + Holo-[carboxylase]  (cytosol)
   Genes: sag:SAG0353 or sag:SAG0354

99. biotin carboxylase (rxn34708_c), EC 6.3.4.14
   ATP + H2CO3 + Holo-[carboxylase] <=> ADP + Phosphate + H+ + Carboxybiotin-carboxyl-carrier protein  (cytosol)
   Genes: sag:SAG0352

100. acetyl-CoA:phosphinothricin N-acetyltransferase (rxn15875_c), EC 2.3.1.183
   L-2-Amino-4-(hydroxymethylphosphinyl)butanoate + Acetyl-CoA <=> N-Acetylphinothricin + CoA + H+  (cytosol)
   Genes: ag:CAA35093

101. Pyridoxal 5'-Phosphate Synthase (Glutamine Hydrolyzing) (rxn23024_c), EC 4.3.3.6
   NH3 + ribose-5-phosphate + Glyceraldehyde3-phosphate => 4 H2O + Phosphate + Pyridoxal phosphate + H+  (cytosol)

102. RXN-11041 (rxn28172_c)
   Selenide <=> Selenomethionine  (cytosol)

103. Atp:L-Selenomethione S-Adenosyltransferase (rxn03264_c), EC 2.5.1.6
   Selenomethionine + H2O + ATP <=> Se-Adenosylselenomethionine + Phosphate + PPi + H+  (cytosol)
   Genes: san:metK

104. Udp-N-Acetylmuramoyl-L-Alanyl-Gamma-D-Glutamyl-L-Lysyl-D-Alanyl-D-Alanine Carboxypeptidase (rxn06744_c), EC 3.4.17.8
   H2O + UDP-N-acetylmuramoyl-L-alanyl-D-glutamyl-L-lysyl-D-alanyl-D-alanine <=> UDP-N-acetylmuramoyl-L-alanyl-D-glutamyl-L-lysyl-D-alanine + D-Alanine  (cytosol)

105. UDP-N-acetylmuramoyl-L-alanyl-gamma-D-glutamyl-L-lysyl-D-alanyl-D-alanine carboxypeptidase (rxn14121_c)
   H2O + UDPMurAc(oyl-L-Ala-D-gamma-Glu-L-Lys-D-Ala-D-Ala) <=> D-Alanine + UDP-N-acetylmuramoyl-L-alanyl-D-glutamyl-L-lysyl-D-alanine  (cytosol)

106. rxn42256_c, EC 2.3.1.6
   CoA => Acetyl-CoA + Choline  (cytosol)

107. choline oxidase (rxn11744_c), EC 1.1.3.17
   H2O + 2 O2 + Choline => 2 H2O2 + H+ + BET  (cytosol)

108. Glycine/Sarcosine/Dimethylglycine N-Methyltransferase (rxn23650_c), EC 2.1.1.162
   3 S-Adenosyl-L-methionine + Glycine <=> BET + 3 S-Adenosyl-homocysteine + 3 H+  (cytosol)

109. S-adenosyl-L-methionine:rRNA (guanine-N2-)-methyltransferase (rxn07214_c), EC 2.1.1.171, 2.1.1.172, 2.1.1.173
   rRNA + S-Adenosyl-L-methionine <=> rRNA containing N2-methylguanine + S-Adenosyl-homocysteine  (cytosol)
   Genes: san:gbs0499 or cate:C2869_14750 or sag:SAG0952 or dsf:UWK_00711 or lali:LA20249_11040 or vte:BHY08_09145 or mff:MFFC18_28560 or fnu:FN0907 or saca:FFV09_07745 or mfe:Mefer_1472

110. S-Adenosyl-L-methionine:tRNA (guanine-N1-)-methyltransferase (rxn11548_c)
   S-Adenosyl-L-methionine + tRNA guanine <=> tRNA containing N1-methylguanine + S-Adenosyl-homocysteine + H+  (cytosol)
   Genes: san:gbs1424 or bcv:Bcav_2537

111. S-adenosyl-L-methionine:rRNA (guanine-N1-)-methyltransferase (rxn07213_c), EC 2.1.1.187, 2.1.1.188, 2.1.1.51
   S-Adenosyl-L-methionine + rRNA <=> rRNA containing N1-methylguanine + S-Adenosyl-homocysteine  (cytosol)
   Genes: san:gbs1821

112. precorrin-6Y C5,15-methyltransferase (decarboxylating) (rxn04051_c), EC 2.1.1.132
   Cobalt-precorrin 6B + 2 S-Adenosyl-L-methionine <=> Cobalt-precorrin 8 + CO2 + 2 S-Adenosyl-homocysteine + H+  (cytosol)
   Genes: step:IC006_1623 or mfe:Mefer_0878

113. UDP-N-acetylmuramate:L-alanyl-gamma-D-glutamyl-meso-diaminopimelate ligase (rxn09358_c)
   L-alanine-D-glutamate-meso-2,6-diaminoheptanedioate + ATP + UDP-MurNAc <=> ADP + Phosphate + H+ + UDP-N-acetylmuramoyl-L-alanyl-D-gamma-glutamyl-meso-2-6-diaminopimelate  (cytosol)

114. RXN0-3261 (rxn26044_c), EC 3.4.11.-
   General-Protein-Substrates <=> Peptides + L-Arginine  (cytosol)

115. rxn40643_c, EC 1.14.14.47
   3 Reduced-flavodoxins + 4 O2 + 2 L-Arginine + 4 H+ <=> 2 NO + 3 Oxidized-flavodoxins + 4 H2O + 2 Citrulline  (cytosol)

116. Flavastacin (rxn18158_c), EC 3.4.24.-, 3.4.24.76
   H2O + General-Protein-Substrates <=> 2 Peptides  (cytosol)

117. rxn01047 (rxn01047_c)
   L-Valine => 3-Oxo-2-methylpropanoate  (cytosol)

118. 2-Methyl-3-oxopropanoate:NAD+ oxidoreductase (CoA-propanoylating) (rxn00671_c), EC 1.2.1.27
   3-Oxo-2-methylpropanoate + NAD + CoA <=> NADH + CO2 + Propionyl-CoA  (cytosol)

119. Dihydroxy-acid dehydratase, mitochondrial (rxn13007_c)
   3-Methyl-2-oxobutanoate => 2-Oxo-3-hydroxyisovalerate  (cytosol)

120. protoporphyrinogen oxidase (anaerobic) (rxn09180_c), EC 1.3.3.4
   3 Fumarate + ProtoporphyrinogenIX <=> 3 Succinate + Protoporphyrin  (cytosol)

121. L-alanyl-gamma-D-glutamyl-meso-diaminopimelate hydrolase (rxn08773_c)
   H2O + L-alanine-D-glutamate-meso-2,6-diaminoheptanedioate <=> L-alanine-D-glutamate + meso-2,6-Diaminopimelate  (cytosol)

122. Sodium Pump (rxn18910_c), EC 3.6.3.9, 7.2.2.l
   H2O [extracellular] + ATP [cytosol] + 2 K+ [extracellular] + 3 Na+ [extracellular] <=> 3 Na+ [cytosol] + ADP [cytosol] + Phosphate [cytosol] + H+ [cytosol] + 2 K+ [cytosol]

123. CDP diacylglycerol inositon 3-phosphatidyltransferase (rxn10737_c)
   L-Inositol + CDP-1,2-dihexadecanoylglycerol <=> CMP + H+ + 1-Phosphatidyl-myo-inositol  (cytosol)

124. phospholipase C (rxn10633_c)
   H2O + 1-Phosphatidyl-myo-inositol <=> 1,2-Diacyl-sn-glycerol dihexadecanoyl + H+ + Inositol 1-phosphate  (cytosol)

125. palmitoyl-UDP-glucosyltransferase (monoglucosyl) (rxn10280_c)
   UDP-glucose + 1,2-Diacyl-sn-glycerol dihexadecanoyl <=> UDP + Monoglucosyl-1,2 dipalmitoylglycerol  (cytosol)

126. palmitoyl-UDP-glucosyltransferase (diglucosyl) (rxn10271_c)
   Monoglucosyl-1,2 dipalmitoylglycerol + UDP-glucose <=> Diglucosyl-1,2 dipalmitoylglycerol + UDP  (cytosol)

127. Peptidoglycan synthesis (peptidoglycan_rxn)
   Undecaprenyl-diphospho-N-acetylmuramoyl-(N-acetylglucosamine)-L-alanyl-gamma-D-glutamyl-L-lysyl-D-alanyl-D-alanine + Undecaprenyl-diphospho-N-acetylmuramoyl--N-acetylglucosamine-L-ala-D-glu-meso-2-6-diaminopimeloyl-D-ala-D-ala + 4 ATP + H2O => generic peptidoglycan (mass) + Bactoprenyl diphosphate + 0.5 D-Alanine + 4 ADP + 4 Phosphate  (cytosol)

128. Gram positive cell wall biosynthesis (GmPos_cellwall)
   0.05 Teichoic acid + 1.5 generic peptidoglycan (mass) => Cell Wall polymer  (cytosol)

129. Teichoic acid biosynthesis (teichoicacid_rxn)
   N-Acetyl-beta-D-mannosaminyl-1,4-N-acetyl-D- glucosaminyldiphosphoundecaprenol + CDPglycerol => CMP + Teichoic acid  (cytosol)

130. rxn44864_c
   L-Tyrosine <=> Phenol + Dehydroalanine  (cytosol)

131. acyl-CoA:malonyl-CoA C-acyltransferase (decarboxylating, oxoacyl- (rxn05017_c), EC 2.3.1.161
   Dihydromonacolin L => 11 NADPH + S-Adenosyl-L-methionine + Acetyl-CoA + 10 H+ + 8 Malonyl-CoA  (cytosol)

132. rxn40941_c, EC 6.3.2.18
   ATP + L-Glutamate + Histamine => ADP + Phosphate + H+  (cytosol)

133. rxn41598_c, EC 1.18.6.2
   40 H2O + 40 ATP + N2 + 12 Reduced-ferredoxins <=> 40 ADP + 40 Phosphate + 2 NH3 + 26 H+ + 3 H2 + 12 Oxidized-ferredoxins  (cytosol)

134. cardiolipin hydrolase (periplasm, n-C18:0) (rxn08224_c)
   cardiolipin tetraoctadecanoyl + H2O <=> 1,2-dioctadecanoyl-sn-glycerol 3-phosphate + Phosphatidylglycerol dioctadecanoyl  (cytosol)

135. Phospholipase A1 (phosphatidate, n-C18:0) (periplasm) (rxn09128_c), EC 3.1.1.32
   H2O + 1,2-dioctadecanoyl-sn-glycerol 3-phosphate <=> ocdca + 2-octadecanoyl-sn-glycerol 3-phosphate + H+  (cytosol)

136. Lysophospholipase L2 (2-acylglycerophosphotidate, n-C18:0) (rxn08822_c), EC 3.1.1.5
   H2O + 2-octadecanoyl-sn-glycerol 3-phosphate <=> 2 H+ + Glycerol-3-phosphate + ocdca  (cytosol)

137. Phosphatidylglycerol synthase (n-C14:0) (rxn09109_c), EC 2.7.8.5
   CDP-1,2-ditetradecanoylglycerol + Glycerol-3-phosphate <=> Phosphatidylglycerophosphate ditetradecanoyl + CMP  (cytosol)

138. Phosphatidylglycerol synthase (n-C16:0) (rxn09111_c), EC 2.7.8.5
   CDP-1,2-dihexadecanoylglycerol + Glycerol-3-phosphate <=> Phosphatidylglycerophosphate dihexadecanoyl + CMP  (cytosol)

139. cardiolipin synthase (periplasmic, n-C18:0) (rxn08231_c)
   2 Phosphatidylglycerol dioctadecanoyl <=> Glycerol + cardiolipin tetraoctadecanoyl  (cytosol)